Tyrosine metabolism in Sinorhizobium medicae (strain WSM419)
Subsystem of Path2Models BMID000000141224, a genome-scale metabolic model of Sinorhizobium medicae (strain WSM419). It holds 19 reactions and 60 genes.
The model assigns no subsystems; reactions are grouped by the KEGG pathway of their KEGG reaction, so a group may be only a fragment of its pathway. Arrows are two-way because the pipeline did not curate directions.

- 2 H(+) + succinate(2-) + NADPH <-> 4-oxobutanoate + H2O + NADP(+) in the intracellular. Succinate-semialdehyde:NADP+ oxidoreductase (EC 1.2.1.16, 1.2.1.79), encoded by Smed_3222 or Smed_3739 or Smed_4676 or Smed_5259 or Smed_5600 or Smed_6245 or MetaCyc_GJAL_4738_MONOMER or MetaCyc_GJAL_3274_MONOMER or MetaCyc_GJAL_5662_MONOMER or MetaCyc_GJAL_6306_MONOMER.
- 2 H(+) + NADH(2-) + succinate(2-) <-> 4-oxobutanoate + H2O + NAD(+) in the intracellular. Succinate-semialdehyde:NAD+ oxidoreductase (EC 1.2.1.16, 1.2.1.24), encoded by Smed_3222 or Smed_3739 or Smed_4676 or Smed_5259 or Smed_5600 or Smed_6245.
- 3,4-dihydroxyphenylethyleneglycol + NAD(+) <-> H(+) + NADH(2-) + 3,4-dihydroxymandelaldehyde in the intracellular. 3,4-dihydroxyphenylethyleneglycol:NAD+ oxidoreductase (EC 1.1.1.1), encoded by Smed_0584 or Smed_1024 or Smed_2128 or Smed_2747 or Smed_2996 or Smed_3946 or MetaCyc_GJAL_5391_MONOMER or MetaCyc_GJAL_5911_MONOMER or MetaCyc_GJAL_6371_MONOMER or MetaCyc_GJAL_3746_MONOMER or MetaCyc_GJAL_3766_MONOMER or MetaCyc_GJAL_3790_MONOMER or MetaCyc_GJAL_3947_MONOMER or MetaCyc_GJAL_4095_MONOMER or MetaCyc_GJAL_4118_MONOMER or MetaCyc_GJAL_504_MONOMER or MetaCyc_GJAL_593_MONOMER or MetaCyc_GJAL_860_MONOMER or MetaCyc_GJAL_1279_MONOMER or MetaCyc_GJAL_1444_MONOMER or MetaCyc_GJAL_1768_MONOMER or MetaCyc_GJAL_2396_MONOMER or MetaCyc_GJAL_2481_MONOMER or MetaCyc_GJAL_2616_MONOMER or MetaCyc_GJAL_2790_MONOMER or MetaCyc_GJAL_3046_MONOMER or MetaCyc_GJAL_3282_MONOMER or MetaCyc_GJAL_5322_MONOMER.
- H(+) + NADH(2-) + (4-hydroxyphenyl)acetaldehyde <-> 2-(4-hydroxyphenyl)ethanol + NAD(+) in the intracellular. 4-Hydroxyphenylethanol:NAD+ oxidoreductase (EC 1.1.1.1, 1.1.1.90), encoded by MetaCyc_GJAL_5391_MONOMER or MetaCyc_GJAL_5911_MONOMER or MetaCyc_GJAL_6371_MONOMER or MetaCyc_GJAL_3746_MONOMER or MetaCyc_GJAL_3766_MONOMER or MetaCyc_GJAL_3790_MONOMER or MetaCyc_GJAL_3947_MONOMER or MetaCyc_GJAL_4095_MONOMER or MetaCyc_GJAL_4118_MONOMER or MetaCyc_GJAL_504_MONOMER or MetaCyc_GJAL_593_MONOMER or MetaCyc_GJAL_860_MONOMER or MetaCyc_GJAL_1279_MONOMER or MetaCyc_GJAL_1444_MONOMER or MetaCyc_GJAL_1768_MONOMER or MetaCyc_GJAL_2396_MONOMER or MetaCyc_GJAL_2481_MONOMER or MetaCyc_GJAL_2616_MONOMER or MetaCyc_GJAL_2790_MONOMER or MetaCyc_GJAL_3046_MONOMER or MetaCyc_GJAL_3282_MONOMER or MetaCyc_GJAL_5322_MONOMER.
- 4-oxobutanoate + pyruvate <-> 4-hydroxy-2-ketopimelate in the intracellular. 4-hydroxy-2-oxo-heptandioate succinate semialdehyde-lyase (pyruvate-forming) (EC 4.1.2.-, 4.1.2.n4), encoded by Smed_3223.
- 4-maleylacetoacetate <-> 4-fumarylacetoacetate(2-) in the intracellular. 4-Maleylacetoacetate cis-trans-isomerase (EC 5.2.1.2), encoded by Smed_2831 or MetaCyc_GJAL_2874_MONOMER.
- H2O + 4-fumarylacetoacetate(2-) <-> H(+) + acetoacetate + fumarate(2-) in the intracellular. 4-fumarylacetoacetate fumarylhydrolase (EC 3.7.1.2), encoded by Smed_2832 or MetaCyc_GJAL_1724_MONOMER or MetaCyc_GJAL_2875_MONOMER.
- H(+) + 4-maleylacetoacetate <-> homogentisate + dioxygen in the intracellular. Homogentisate:oxygen 1,2-oxidoreductase (decyclizing) (EC 1.13.11.5), encoded by Smed_2833 or MetaCyc_GJAL_2876_MONOMER.
- CO(2) + homogentisate <-> 3-(4-hydroxyphenyl)pyruvate + dioxygen in the intracellular. 4-Hydroxyphenylpyruvate:oxygen oxidoreductase (hydroxylating,decarboxylating) (EC 1.13.11.27), encoded by Smed_2836 or Smed_4204 or MetaCyc_GJAL_2879_MONOMER.
- 2-oxoglutarate + L-tyrosine zwitterion <-> 3-(4-hydroxyphenyl)pyruvate + L-glutamate in the intracellular. L-tyrosine:2-oxoglutarate aminotransferase (EC 2.6.1.1, 2.6.1.5, 2.6.1.57, 2.6.1.9), encoded by Smed_2233 or Smed_3160 or Smed_0665 or Smed_2550 or Smed_3123 or Smed_6316 or Smed_3509.
- H(+) + H2O + dioxygen + L-tyrosine zwitterion <-> H(+) + NH4(+) + 3-(4-hydroxyphenyl)pyruvate + hydrogen peroxide in the intracellular. L-Tyrosine:oxygen oxidoreductase (deaminating) (EC 1.4.3.2), encoded by Smed_0665 or Smed_2233 or Smed_2550 or Smed_3123 or Smed_3160 or Smed_3509 or Smed_6316.
- pyruvate + L-tyrosine zwitterion <-> 3-(4-hydroxyphenyl)pyruvate + L-alanine zwitterion in the intracellular. L-tyrosine:pyruvate aminotransferase (EC 2.6.1.58), encoded by Smed_0665 or Smed_2233 or Smed_2550 or Smed_3123 or Smed_3160 or Smed_3509 or Smed_6316.
- 2 L-dopa zwitterion + dioxygen <-> 2 L-dopaquinone zwitterion + 2 H2O in the intracellular. 3,4-dihydroxy-L-phenylalanine:oxygen oxidoreductase (EC 1.10.3.-, 1.10.3.1, 1.14.18.1), encoded by MetaCyc_GJAL_6491_MONOMER or MetaCyc_GJAL_6190_MONOMER.
- L-Dopachrome + L-dopa zwitterion <-> L-dopaquinone zwitterion + leucodopachrome in the intracellular. R03672, no gene assigned.
- H(+) + leucodopachrome <-> L-dopaquinone zwitterion in the intracellular. R02962, no gene assigned.
- dioxygen + 2 L-tyrosine zwitterion <-> 2 L-dopa zwitterion in the intracellular. 1,2-Benzenediol:oxygen oxidoreductase (EC 1.10.3.1, 1.14.18.1), encoded by MetaCyc_GJAL_6491_MONOMER or MetaCyc_GJAL_6190_MONOMER.
- H(+) + CoA + p-Hydroxyphenylacetylglycine <-> glycine + 4-Hydroxyphenylacetyl-CoA in the intracellular. R04777 (EC 2.3.1.-), encoded by Smed_4229.
- H(+) + S-adenosyl-L-homocysteine + Hordenine <-> S-adenosyl-L-methionine + N-methyltyraminium in the intracellular. R03943 (EC 2.1.1.-), encoded by Smed_2611.
- H(+) + L-Dopachrome <-> CO(2) + 5,6-dihydroxyindole in the intracellular. R03674 (EC 1.14.18.1), no gene assigned.

Genes: Smed_2836, Smed_4204, MetaCyc_GJAL_2879_MONOMER, Smed_3222, Smed_3739, Smed_4676, Smed_5259, Smed_5600, Smed_6245, MetaCyc_GJAL_4738_MONOMER, MetaCyc_GJAL_3274_MONOMER, MetaCyc_GJAL_5662_MONOMER, MetaCyc_GJAL_6306_MONOMER, Smed_0584, Smed_1024, Smed_2128, Smed_2747, Smed_2996, Smed_3946, MetaCyc_GJAL_5391_MONOMER, MetaCyc_GJAL_5911_MONOMER, MetaCyc_GJAL_6371_MONOMER, MetaCyc_GJAL_3746_MONOMER, MetaCyc_GJAL_3766_MONOMER, MetaCyc_GJAL_3790_MONOMER, MetaCyc_GJAL_3947_MONOMER, MetaCyc_GJAL_4095_MONOMER, MetaCyc_GJAL_4118_MONOMER, MetaCyc_GJAL_504_MONOMER, MetaCyc_GJAL_593_MONOMER, MetaCyc_GJAL_860_MONOMER, MetaCyc_GJAL_1279_MONOMER, MetaCyc_GJAL_1444_MONOMER, MetaCyc_GJAL_1768_MONOMER, MetaCyc_GJAL_2396_MONOMER, MetaCyc_GJAL_2481_MONOMER, MetaCyc_GJAL_2616_MONOMER, MetaCyc_GJAL_2790_MONOMER, MetaCyc_GJAL_3046_MONOMER, MetaCyc_GJAL_3282_MONOMER, MetaCyc_GJAL_5322_MONOMER, Smed_2831, MetaCyc_GJAL_2874_MONOMER, Smed_2833, MetaCyc_GJAL_2876_MONOMER, Smed_2233, Smed_3160, Smed_0665, Smed_2550, Smed_3123, Smed_6316, Smed_3509, Smed_4229, Smed_3223, Smed_2611, Smed_2832, MetaCyc_GJAL_1724_MONOMER, MetaCyc_GJAL_2875_MONOMER, MetaCyc_GJAL_6491_MONOMER, MetaCyc_GJAL_6190_MONOMER